Organism: Acinetobacter baylyi (strain ATCC 33305 / BD413 / ADP1)
Category: Metabolite Pathway / Metabolic
Propagated by homology from SMP0631078

Description
Phospholipids are membrane components in E. coli. The major phospholipids of E. coli are phosphatidylethanolamine, phosphatidylglycerol, and cardiolipin. All phospholipids contain sn-glycerol-3-phosphate esterified with fatty acids at the sn-1 and sn-2 positions. The reaction starts from a glycerone phosphate (dihydroxyacetone phosphate) produced in glycolysis. The glycerone phosphate is transformed into an sn-glycerol 3-phosphate (glycerol 3 phosphate) by NADPH-driven glycerol-3-phosphate dehydrogenase. sn-Glycerol 3-phosphate is transformed to a 1-acyl-sn-glycerol 3-phosphate (lysophosphatidic acid). This can be achieved by an sn-glycerol-3-phosphate acyltransferase that interacts either with a long-chain acyl-CoA or with an acyl-[acp]. The 1-acyl-sn-glycerol 3-phosphate is transformed into a 1,2-diacyl-sn-glycerol 3-phosphate (phosphatidic acid) through a 1-acylglycerol-3-phosphate O-acyltransferase. This compound is then converted into a CPD-diacylglycerol through a CTP phosphatidate cytididyltransferase. CPD-diacylglycerol can be transformed either into an L-1-phosphatidylserine or an L-1-phosphatidylglycerol-phosphate through a phosphatidylserine synthase or a phosphatidylglycerophosphate synthase, respectively. The L-1-phosphatidylserine transforms into L-1-phosphatidylethanolamine through a phosphatidylserine decarboxylase. On the other hand, L-1-phosphatidylglycerol-phosphate gets transformed into an L-1-phosphatidyl-glycerol through a phosphatidylglycerophosphatase. These 2 products combine to produce a cardiolipin and an ethanolamine. The L-1 phosphatidyl-glycerol can also interact with cardiolipin synthase resulting in a glycerol and a cardiolipin.

Pathway: Cardiolipin Biosynthesis CL(20:4(5Z,8Z,11Z,14Z)/2:0/20:4(5Z,8Z,11Z,14Z)/2:0) (SMP0671584)